One subsystem of Andres (Talon-Jost/SynCom), a genome-scale metabolic model of an organism or community that the file does not name: 6 reactions and 2 genes.

reaction | equation | compartment | EC | gene rule | PMID
UTP:alpha-D-glucose-1-phosphate uridylyltransferase | UTP + Glucose-1-phosphate <=> PPi + UDP-glucose | cytosol | 2.7.7.64, 2.7.7.9 | gnl_DSMZ_unitig_0_quiver_consensus_3958141_3957332 | -
alpha-D-Glucose 1-phosphate 1,6-phosphomutase | Glucose-1-phosphate <=> D-glucose-6-phosphate | cytosol | 5.4.2.2, 2.7.5.1 | gnl_DSMZ_unitig_0_quiver_consensus_6865532_6866815 | -
D-Ribose 1,5-phosphomutase | Ribose 1-phosphate <=> ribose-5-phosphate | cytosol | 5.4.2.2, 2.7.5.1 | gnl_DSMZ_unitig_0_quiver_consensus_6865532_6866815 | -
alpha-D-Hexose 1-phosphate 1,6-phosphomutase | alpha-D-Hexose 1-phosphate <=> alpha-D-Hexose 6-phosphate | cytosol | 5.4.2.2, 2.7.5.1 | gnl_DSMZ_unitig_0_quiver_consensus_6865532_6866815 | -
alpha-D-glucose 1,6-phosphomutase | Glucose-1-phosphate <=> beta-D-Glucose 6-phosphate | cytosol | 5.4.2.2, 2.7.5.1 | gnl_DSMZ_unitig_0_quiver_consensus_6865532_6866815 | -
D-Ribose 1,5-phosphomutase | Ribose 1-phosphate <=> alpha-D-Ribose 5-phosphate | cytosol | 5.4.2.2, 2.7.5.1 | gnl_DSMZ_unitig_0_quiver_consensus_6865532_6866815 | -

Subsystem: UDP-alpha-D-glucose biosynthesis I